One subsystem of Cecum.out.p_ctg.gfa.seq.fa.len.circular.fa.152 (ParkinsonLab/ChickenGIT_modeling), a genome-scale metabolic model of an organism or community that the file does not name: 6 reactions and 3 genes.

- NADP + 5-10-Methylenetetrahydrofolate <-> NADPH + 5-10-Methenyltetrahydrofolate in the cytosol. 5,10-methylenetetrahydrofolate:NADP+ oxidoreductase (EC 1.5.1.5), encoded by Cecum_out_p_ctg_gfa_seq_fa_len_circular__522028_522768.
- H2O + 5-10-Methenyltetrahydrofolate <-> H+ + 10-Formyltetrahydrofolate in the cytosol. 5,10-Methenyltetrahydrofolate 5-hydrolase(decyclizing) (EC 3.5.4.9), encoded by Cecum_out_p_ctg_gfa_seq_fa_len_circular__522028_522768.
- 5-10-Methylenetetrahydrofolate + dUMP -> dTMP + Dihydrofolate in the cytosol. 5,10-Methylenetetrahydrofolate:dUMP C-methyltransferase (EC 2.1.1.45), encoded by Cecum_out_p_ctg_gfa_seq_fa_len_circular__465505_466308.
- 5-10-Methylenetetrahydrofolate + dUMP + FMNH2 <-> H+ + Tetrahydrofolate + dTMP + FMN in the cytosol. TMDSf (EC 2.1.1.45), encoded by Cecum_out_p_ctg_gfa_seq_fa_len_circular__465505_466308.
- H2O + Glycine + 5-10-Methylenetetrahydrofolate <-> L-Serine + Tetrahydrofolate in the cytosol. 5,10-Methylenetetrahydrofolate:glycine hydroxymethyltransferase (EC 2.1.2.1), encoded by Cecum_out_p_ctg_gfa_seq_fa_len_circular__1247324_1246083.
- L-Serine + H4MPT -> H2O + Glycine + 5,10-Methylenetetrahydromethanopterin in the cytosol. 5,10-methylenetetrahydromethanopterin:glycine hydroxymethyltransferase (EC 2.1.2.1), encoded by Cecum_out_p_ctg_gfa_seq_fa_len_circular__1247324_1246083. Closed in the default model.

Subsystem: N10-formyl-tetrahydrofolate biosynthesis